Ubiquinone and other terpenoid-quinone biosynthesis in Lactiplantibacillus plantarum
Subsystem of Lactobacillus plantarum strain FlyG10.1.9 (Tjmoutinho/Lactobacillus), a genome-scale metabolic model of Lactiplantibacillus plantarum. It holds 7 reactions and 8 genes.
The model file names no subsystems; reactions are grouped by the subsystem or pathway that their identifiers have in BiGG, VMH, KEGG or MetaCyc, so a group may be only a fragment of its pathway.

- 2-Oxoglutarate + L-Tyrosine <=> L-Glutamate + p-hydroxyphenylpyruvate in the cytosol. L-Tyrosine:2-oxoglutarate aminotransferase (EC 2.6.1.1, 2.6.1.5, 2.6.1.57), encoded by (1590_._616_._peg_._172 or 1590_._616_._peg_._2097 or 1590_._616_._peg_._2784 or 1590_._616_._peg_._2785 or 1590_._616_._peg_._2881 or 1590_._616_._peg_._798 or 1590_._616_._peg_._801) or 1590_._616_._peg_._2034.
- S-Adenosyl-L-methionine + 2-Octaprenyl-6-hydroxyphenol => S-Adenosyl-homocysteine + H+ + 2-Octaprenyl-6-methoxyphenol in the cytosol. S-adenosyl-L-methionine:3-(all-trans-octaprenyl)benzene-1,2-diol 2-O-methyltransferase (EC 2.1.1.222), no gene assigned.
- S-Adenosyl-L-methionine + 2-Octaprenyl-6-methoxy-1,4-benzoquinone => S-Adenosyl-homocysteine + H+ + 2-Octaprenyl-3-methyl-6-methoxy-1,4-benzoquinone in the cytosol. rxn03397_c (EC 2.1.1.201), no gene assigned.
- NADPH + O2 + H+ + 2-Octaprenyl-3-methyl-6-methoxy-1,4-benzoquinone => H2O + NADP + 2-Octaprenyl-3-methyl-5-hydroxy-6-methoxy-1,4-benzoquinone in the cytosol. 2-Octaprenyl-3-methyl-6-methoxy-1,4-benzoquinone ,NADPH2:oxygen oxidoreductase (EC 1.14.13.-), no gene assigned.
- S-Adenosyl-L-methionine + 2-Octaprenyl-3-methyl-5-hydroxy-6-methoxy-1,4-benzoquinone => S-Adenosyl-homocysteine + H+ + Ubiquinone-8 in the cytosol. 3-demethylubiquinone-9 3-o-methyltransferase (EC 2.1.1.64), no gene assigned.
- 4-Hydroxybenzoate + Farnesylfarnesylgeraniol => PPi + H+ + 3-Octaprenyl-4-hydroxybenzoate in the cytosol. all-trans-octaprenyl-diphosphate:4-hydroxybenzoate 3-octaprenyltransferase (EC 2.5.1.-, 2.5.1.39), no gene assigned.
- H+ + 3-Octaprenyl-4-hydroxybenzoate => CO2 + 2-Octaprenylphenol in the cytosol. 3-octaprenyl-4-hydroxybenzoate carboxy-lyase (EC 4.1.1.-), no gene assigned.